Oscillatoria_nigro-viridis_PCC_7112_net_KBase_model (jackmeersman/ComputationalBiologyResearch): Porphyrin and chlorophyll metabolism
Organism: an organism or community that the file does not name
53 reactions and 56 genes.
The model file names no subsystems; reactions are grouped by the subsystem or pathway that their identifiers have in BiGG, VMH, KEGG or MetaCyc, so a group may be only a fragment of its pathway.

1. Uroporphyrinogen I carboxy-lyase (rxn03384_c0), EC 4.1.1.37
   4 H+ + UroporphyrinogenI <=> 4 CO2 + CoproporphyrinogenI  (cytosol_0)
   Genes: kb|g.26006.CDS.5616

2. S-Adenosyl-L-methionine:precorrin-4 C20-methyltransferase (rxn02775_c0), EC 2.1.1.130
   S-Adenosyl-L-methionine + Precorrin 2 <=> S-Adenosyl-homocysteine + H+ + Precorrin 3A  (cytosol_0)
   Genes: kb|g.26006.CDS.2045

3. cobalt-precorrin-4 methyltransferase (rxn04048_c0), EC 2.1.1.133
   S-Adenosyl-L-methionine + Cobalt-precorrin 4 <=> S-Adenosyl-homocysteine + H+ + Cobalt-precorrin 5  (cytosol_0)
   Genes: kb|g.26006.CDS.5526

4. S Adenosyl L methionine 1 precorrin 6Y C5 15 methyltransferase C 12 decarboxylating (rxn03491_c0), EC 2.1.1.132
   2 S-Adenosyl-L-methionine + Precorrin 6B <=> CO2 + 2 S-Adenosyl-homocysteine + 2 H+ + Precorrin 8  (cytosol_0)
   Genes: ((kb|g.26006.CDS.5127 or kb|g.26006.CDS.945 or kb|g.26006.CDS.6913)) or ((kb|g.26006.CDS.5127 or kb|g.26006.CDS.6913))

5. S-adenosyl-L-methionine:precorrin-4 C11 methyltransferase (rxn03514_c0), EC 2.1.1.133
   S-Adenosyl-L-methionine + Precorrin 4 <=> S-Adenosyl-homocysteine + H+ + Precorrin 5  (cytosol_0)
   Genes: kb|g.26006.CDS.5526

6. S adenosyl L methionine cobalt precorrin 5B C1 methyltransferase (rxn07587_c0), EC 2.1.1.195
   S-Adenosyl-L-methionine + Cobalt-precorrin 5B <=> S-Adenosyl-homocysteine + H+ + Cobalt-precorrin 6  (cytosol_0)
   Genes: kb|g.26006.CDS.5947

7. S-Adenosyl-L-methionine:precorrin-3B C17-methyltransferase (rxn03513_c0), EC 2.1.1.131
   S-Adenosyl-L-methionine + Precorrin 3B <=> S-Adenosyl-homocysteine + 2 H+ + Precorrin 4  (cytosol_0)
   Genes: kb|g.26006.CDS.2331 or kb|g.26006.CDS.5245

8. precorrin-3B C17-methyltransferase (rxn04047_c0), EC 2.1.1.131
   S-Adenosyl-L-methionine + Cobalt-precorrin 3 <=> S-Adenosyl-homocysteine + Cobalt-precorrin 4  (cytosol_0)
   Genes: kb|g.26006.CDS.2331 or kb|g.26006.CDS.5245

9. S adenosyl L methionine precorrin 7 C15 methyltransferase C 12 decarboxylating (rxn07589_c0), EC 2.1.1.196
   S-Adenosyl-L-methionine + Cobalt-precorrin 7 <=> CO2 + S-Adenosyl-homocysteine + Cobalt-precorrin 8  (cytosol_0)
   Genes: kb|g.26006.CDS.5127 or kb|g.26006.CDS.945 or kb|g.26006.CDS.6913

10. rxn07588 (rxn07588_c0), EC 2.1.1.-, 2.1.1.132
   S-Adenosyl-L-methionine + Cobalt-precorrin 6B <=> S-Adenosyl-homocysteine + H+ + Cobalt-precorrin 7  (cytosol_0)
   Genes: kb|g.26006.CDS.5127 or kb|g.26006.CDS.6913

11. S adenosyl L methionine magnesium protoporphyrin IX O methyltransferase (rxn02959_c0), EC 2.1.1.11
   S-Adenosyl-L-methionine + Mg-protoporphyrin IX <=> S-Adenosyl-homocysteine + Mg-Protoporphyrin IX 13-monomethyl ester  (cytosol_0)
   Genes: kb|g.26006.CDS.5992

12. magnesium protoporphyrin IX 13 monomethyl ester NADPH oxygen oxidoreductase hydroxylating (rxn04152_c0), EC 1.14.13.81
   NADPH + O2 + H+ + Mg-Protoporphyrin IX 13-monomethyl ester <=> H2O + NADP + 13(1)-Hydroxy-Mg-protoporphyrin IX 13-monomethyl ester  (cytosol_0)
   Genes: kb|g.26006.CDS.3407 or kb|g.26006.CDS.1841

13. magnesium protoporphyrin IX 13 monomethyl ester NADPH oxygen oxidoreductase hydroxylating (rxn04153_c0), EC 1.14.13.81
   NADPH + O2 + H+ + 13(1)-Hydroxy-Mg-protoporphyrin IX 13-monomethyl ester <=> 2 H2O + NADP + 13(1)-Oxo-Mg-protoporphyrin IX 13-monomethyl ester  (cytosol_0)
   Genes: kb|g.26006.CDS.3407 or kb|g.26006.CDS.1841

14. magnesium protoporphyrin IX 13 monomethyl ester NADPH oxygen oxidoreductase hydroxylating (rxn04154_c0), EC 1.14.13.81
   NADPH + O2 + 13(1)-Oxo-Mg-protoporphyrin IX 13-monomethyl ester <=> 2 H2O + NADP + Divinylprotochlorophyllide  (cytosol_0)
   Genes: kb|g.26006.CDS.1841 or kb|g.26006.CDS.3407

15. chlorophyllide-a:NADP+ 7,8-oxidoreductase (rxn04162_c0), EC 1.3.1.33
   NADP + Divinyl chlorophyllide a <=> NADPH + H+ + Divinylprotochlorophyllide  (cytosol_0)
   Genes: kb|g.26006.CDS.6484

16. precorrin-8X methylmutase (rxn04052_c0), EC 5.4.1.2, 5.4.99.60
   2 H+ + Cobalt-precorrin 8 <=> Cobyrinate  (cytosol_0)
   Genes: kb|g.26006.CDS.2696 or kb|g.26006.CDS.1562 or kb|g.26006.CDS.6196

17. cobyrinate L glutamine amido ligase ADP forming (rxn06979_c0), EC 6.3.5.11
   2 H2O + 2 ATP + 2 L-Glutamine + Cobyrinate <=> 2 ADP + 2 Phosphate + 2 L-Glutamate + 2 H+ + Cob(II)yrinate diamide  (cytosol_0)
   Genes: kb|g.26006.CDS.3031

18. L-Glutamate:tRNA(Glu) ligase (AMP-forming) (rxn06937_c0), EC 6.1.1.17, 6.1.1.24
   ATP + L-Glutamate + tRNA-Glu => PPi + AMP + H+ + L-Glutamyl-tRNA-Glu  (cytosol_0)
   Genes: kb|g.26006.CDS.7544

19. L glutamate semialdehyde NADP oxidoreductaseL glutamyl tRNAGlu forming (rxn06591_c0), EC 1.2.1.70
   NADPH + H+ + L-Glutamyl-tRNA-Glu <=> NADP + L-Glutamate1-semialdehyde + tRNA-Glu  (cytosol_0)
   Genes: kb|g.26006.CDS.5990

20. (S)-4-Amino-5-oxopentanoate 4,5-aminomutase (rxn01629_c0), EC 5.4.3.8
   5-Aminolevulinate <=> L-Glutamate1-semialdehyde  (cytosol_0)
   Genes: kb|g.26006.CDS.6399

21. adenosylcobyric acid synthase (glutamine-hydrolysing) (rxn03540_c0), EC 6.3.5.10
   4 H2O + 4 ATP + 4 L-Glutamine + Adenosyl cobyrinate diamide <=> 4 ADP + 4 Phosphate + 4 L-Glutamate + 4 H+ + Adenosylcobyric acid  (cytosol_0)
   Genes: kb|g.26006.CDS.6530

22. adenosylcobyric acid:(R)-1-aminopropan-2-yl phosphate ligase (rxn04384_c0), EC 6.3.1.10
   ATP + (R)-1-Aminopropan-2-yl phosphate + Adenosylcobyric acid <=> ADP + Phosphate + H+ + Adenosyl cobinamide phosphate  (cytosol_0)
   Genes: kb|g.26006.CDS.7080

23. Adenosyl cobinamide kinase (rxn03536_c0), EC 2.7.1.156
   ATP + Adenosyl cobinamide <=> ADP + H+ + Adenosyl cobinamide phosphate  (cytosol_0)
   Genes: kb|g.26006.CDS.4234

24. Adenosyl cobinamide phosphate guanyltransferase (rxn03537_c0), EC 2.7.7.62
   GTP + Adenosyl cobinamide phosphate <=> PPi + H+ + Adenosylcobinamide-GDP  (cytosol_0)
   Genes: kb|g.26006.CDS.4234

25. Adenosylcobalamin 5'-phosphate synthase (rxn03538_c0), EC 2.7.8.26
   alpha-Ribazole + Adenosylcobinamide-GDP <=> H+ + GMP + Calomide  (cytosol_0)
   Genes: kb|g.26006.CDS.4902

26. rxn04413 (rxn04413_c0), EC 2.7.1.156
   GTP + Adenosyl cobinamide <=> GDP + H+ + Adenosyl cobinamide phosphate  (cytosol_0)
   Genes: kb|g.26006.CDS.4234

27. adenosylcobyric acid:(R)-1-aminopropan-2-ol ligase (ADP-forming) (rxn05054_c0), EC 6.3.1.10
   ATP + 1-Aminopropan-2-ol + Adenosylcobyric acid <=> ADP + Phosphate + H+ + Adenosyl cobinamide  (cytosol_0)
   Genes: kb|g.26006.CDS.7080

28. ATP:cobinamide Cobeta-adenosyltransferase (rxn05029_c0), EC 2.5.1.17
   ATP + H+ + Cobinamide <=> Triphosphate + Adenosyl cobinamide  (cytosol_0)
   Genes: kb|g.26006.CDS.2870 or kb|g.26006.CDS.6741 or kb|g.26006.CDS.7876

29. ATP:cob(I)yrinic acid-a,c-diamide Cobeta-adenosyltransferase (rxn03535_c0), EC 2.5.1.17
   ATP + H+ + Cob(I)yrinate diamide <=> Triphosphate + Adenosyl cobyrinate diamide  (cytosol_0)
   Genes: kb|g.26006.CDS.6741 or kb|g.26006.CDS.7876 or kb|g.26006.CDS.2870

30. precorrin-6A reductase (rxn04050_c0), EC 1.3.1.54
   NADPH + H+ + Cobalt-precorrin 6 <=> NADP + Cobalt-precorrin 6B  (cytosol_0)
   Genes: kb|g.26006.CDS.5677 or kb|g.26006.CDS.5660

31. Precorrin 8X 11,12-methylmutase (rxn03512_c0), EC 5.4.1.2, 5.4.99.61
   3 H+ + Precorrin 8 <=> Hydrogenobyrinate  (cytosol_0)
   Genes: kb|g.26006.CDS.2696 or kb|g.26006.CDS.1562 or kb|g.26006.CDS.6196

32. cobalt precorrin 5A acylhydrolase (rxn07586_c0), EC 3.7.1.12
   H2O + Cobalt-precorrin 5 <=> Acetaldehyde + Cobalt-precorrin 5B  (cytosol_0)
   Genes: kb|g.26006.CDS.5245 or kb|g.26006.CDS.2331

33. 5 aminolevulinate hydro lyase adding 5 aminolevulinate and cyclizing porphobilinogen forming (rxn00029_c0), EC 4.2.1.24
   2 5-Aminolevulinate => 2 H2O + H+ + Porphobilinogen  (cytosol_0)
   Genes: kb|g.26006.CDS.6102 or kb|g.26006.CDS.2808 or kb|g.26006.CDS.6430

34. porphobilinogen 4 2 carboxyethyl 3 carboxymethylpyrrol 2 ylmethyltransferase hydrolysing (rxn00060_c0), EC 2.5.1.61, 4.3.1.8
   H2O + 4 Porphobilinogen => 4 NH3 + Hydroxymethylbilane  (cytosol_0)
   Genes: kb|g.26006.CDS.3467

35. Hydroxymethylbilane hydro-lyase(cyclizing) (rxn02264_c0), EC 4.2.1.75
   Hydroxymethylbilane <=> H2O + UroporphyrinogenIII  (cytosol_0)
   Genes: kb|g.26006.CDS.5583

36. Uroporphyrinogen-III carboxy-lyase (rxn02288_c0), EC 4.1.1.37
   4 H+ + UroporphyrinogenIII <=> 4 CO2 + CoproporphyrinogenIII  (cytosol_0)
   Genes: kb|g.26006.CDS.5616

37. coproporphyrinogen III S adenosyl L methionine oxidoreductasedecarboxylating (rxn04704_c0), EC 1.3.98.3, 1.3.99.22
   2 S-Adenosyl-L-methionine + CoproporphyrinogenIII <=> 2 CO2 + 2 L-Methionine + ProtoporphyrinogenIX + 2 5'-Deoxyadenosine  (cytosol_0)
   Genes: kb|g.26006.CDS.1109

38. Coproporphyrinogen:oxygen oxidoreductase(decarboxylating) (rxn02303_c0), EC 1.3.3.3
   O2 + 2 H+ + CoproporphyrinogenIII <=> 2 H2O + 2 CO2 + ProtoporphyrinogenIX  (cytosol_0)
   Genes: ((kb|g.26006.CDS.1750)) or ((kb|g.26006.CDS.2222))

39. Protoporphyrinogen-IX:oxygen oxidoreductase (rxn02304_c0), EC 1.3.3.4
   3 O2 + 2 ProtoporphyrinogenIX <=> 6 H2O + 2 Protoporphyrin  (cytosol_0)
   Genes: kb|g.26006.CDS.4247

40. Magnesium protoporphyrin IX chelatase (rxn02733_c0), EC 6.6.1.1
   H2O + ATP + Mg + Protoporphyrin <=> ADP + Phosphate + 3 H+ + Mg-protoporphyrin IX  (cytosol_0)
   Genes: ((kb|g.26006.CDS.7283)) or ((kb|g.26006.CDS.5012 or kb|g.26006.CDS.5697)) or ((kb|g.26006.CDS.3129))

41. protoheme ferro lyase protoporphyrin forming (rxn00224_c0), EC 4.99.1.1
   Protoporphyrin + Fe2+ <=> Heme + 2 H+  (cytosol_0)
   Genes: kb|g.26006.CDS.2390 or kb|g.26006.CDS.7666

42. protoheme IX farnesyltransferase (rxn08707_c0), EC 2.5.1.-
   H2O + Heme + Farnesyldiphosphate <=> PPi + H+ + hemeO  (cytosol_0)
   Genes: kb|g.26006.CDS.663

43. L-threonine-O-3-phosphate carboxy-lyase (rxn04385_c0), EC 4.1.1.81
   H+ + L-Threonine phosphate => CO2 + (R)-1-Aminopropan-2-yl phosphate  (cytosol_0)
   Genes: kb|g.26006.CDS.6483 or kb|g.26006.CDS.3138

44. Fe(II):oxygen oxidoreductase (rxn00056_c0), EC 1.16.3.1
   O2 + 4 H+ + 4 Fe2+ <=> 2 H2O + 4 fe3  (cytosol_0)
   Genes: kb|g.26006.CDS.7355 or kb|g.26006.CDS.5466

45. Nicotinate nucleotide dimethylbenzimidazole phospho D ribosyltransferase (rxn02897_c0), EC 2.4.2.21
   Nicotinate ribonucleotide + Dimethylbenzimidazole <=> H+ + Niacin + alpha-Ribazole 5'-phosphate  (cytosol_0)
   Genes: kb|g.26006.CDS.3269

46. alpha-ribazole 5-phosphate phosphatase (rxn03150_c0), EC 3.1.3.73
   H2O + alpha-Ribazole 5'-phosphate => Phosphate + alpha-Ribazole  (cytosol_0)
   Genes: kb|g.26006.CDS.6704

47. precorrin-6Y:NADP+ oxidoreductase (rxn03492_c0), EC 1.3.1.54
   NADP + Precorrin 6B <=> NADPH + H+ + Precorrin 6A  (cytosol_0)
   Genes: kb|g.26006.CDS.5660 or kb|g.26006.CDS.5677

48. S-Adenosyl-L-methionine:uroporphyrin-III C-methyltransferase (rxn02774_c0), EC 1.3.1.76
   NAD + Precorrin 2 => NADH + Sirohydrochlorin + 2 H+  (cytosol_0)
   Genes: unknown gene

49. sirohydrochlorin cobalt-lyase (rxn04045_c0), EC 4.99.1.3
   Co2+ + Sirohydrochlorin <=> 2 H+ + Cobalt-precorrin 2  (cytosol_0)
   Genes: kb|g.26006.CDS.3917

50. S-Adenosyl-L-methionine:uroporphyrin-III C-methyltransferase (rxn02056_c0), EC 4.99.1.4
   Fe2+ + Sirohydrochlorin => 2 H+ + Siroheme  (cytosol_0)
   Genes: unknown gene

51. ATP dependent ferredoxin protochlorophyllide a 7 8 oxidoreductase (rxn04160_c0), EC 1.18.-.-, 1.3.7.7
   H2O + ATP + H+ + Protochlorophyllide <=> ADP + Phosphate + Chlorophyllide  (cytosol_0)
   Genes: ((kb|g.26006.CDS.6751)) or ((kb|g.26006.CDS.6086)) or ((kb|g.26006.CDS.6245))

52. chlorophyllide-a:phytyl-diphosphate phytyltransferase (rxn04161_c0), EC 2.5.1.62
   H+ + Chlorophyllide + Phytyl diphosphate <=> PPi + Chlorophyll a  (cytosol_0)
   Genes: kb|g.26006.CDS.1182

53. Chlorophyllide-a:NADP+ 7,8-oxidoreductase (rxn02716_c0), EC 1.3.1.33
   NADP + Chlorophyllide <=> NADPH + H+ + Protochlorophyllide  (cytosol_0)
   Genes: kb|g.26006.CDS.6484

Genes: kb|g.26006.CDS.7283, kb|g.26006.CDS.5012, kb|g.26006.CDS.5697, kb|g.26006.CDS.3129, kb|g.26006.CDS.5616, kb|g.26006.CDS.6751, kb|g.26006.CDS.6086, kb|g.26006.CDS.6245, kb|g.26006.CDS.5526, kb|g.26006.CDS.7080, kb|g.26006.CDS.2045, kb|g.26006.CDS.3467, kb|g.26006.CDS.5583, kb|g.26006.CDS.6741, kb|g.26006.CDS.7876, kb|g.26006.CDS.2870, kb|g.26006.CDS.1182, kb|g.26006.CDS.7544, kb|g.26006.CDS.6102, kb|g.26006.CDS.2808, kb|g.26006.CDS.6430, kb|g.26006.CDS.6483, kb|g.26006.CDS.3138, kb|g.26006.CDS.4234, kb|g.26006.CDS.6399, kb|g.26006.CDS.6530, kb|g.26006.CDS.6484, kb|g.26006.CDS.2696, kb|g.26006.CDS.1562, kb|g.26006.CDS.6196, kb|g.26006.CDS.1841, kb|g.26006.CDS.3407, kb|g.26006.CDS.1109, kb|g.26006.CDS.663, kb|g.26006.CDS.5245, kb|g.26006.CDS.2331, kb|g.26006.CDS.5127, kb|g.26006.CDS.945, kb|g.26006.CDS.6913, kb|g.26006.CDS.3917, kb|g.26006.CDS.5947, kb|g.26006.CDS.6704, kb|g.26006.CDS.1750, kb|g.26006.CDS.2222, kb|g.26006.CDS.4902, kb|g.26006.CDS.4247, kb|g.26006.CDS.3031, kb|g.26006.CDS.7355, kb|g.26006.CDS.5466, kb|g.26006.CDS.3269, kb|g.26006.CDS.5660, kb|g.26006.CDS.5677, kb|g.26006.CDS.5990, kb|g.26006.CDS.2390, kb|g.26006.CDS.7666, kb|g.26006.CDS.5992